One subsystem of SRR9206082.asm1 (Gibbons-Lab/2021_microbiome_course_data), a genome-scale metabolic model of an organism or community that the file does not name: 4 reactions and 4 genes.
The model file names no subsystems; reactions are grouped by the subsystem or pathway that their identifiers have in BiGG, VMH, KEGG or MetaCyc, so a group may be only a fragment of its pathway.

1. Malic enzyme (NAD), EC 1.1.1.38, 1.1.1.39
   L-Malate + NAD+ -> CO2 + NADH + Pyruvate  (cytosol)
   Genes: k141_840_8

2. Malic enzyme (NADP), EC 1.1.1.40
   L-Malate + NADP+ -> CO2 + NADPH + Pyruvate  (cytosol)
   Genes: k141_840_8

3. Inorganic diphosphatase, EC 3.6.1.1
   H2O + Diphosphate -> H+ + 2 Phosphate  (cytosol)
   Genes: k141_1041_158 or k141_1295_111

4. Phosphoenolpyruvate carboxykinase, EC 4.1.1.49
   ATP + Oxaloacetate -> ADP + CO2 + Phosphoenolpyruvate  (cytosol)
   Genes: k141_910_31

Subsystem: Anaplerotic Reactions